C4 photosynthetic carbon assimilation cycle, NAD-ME type in Parabacteroides merdae ATCC 43184
Subsystem of Generated by homology with MetaCyc database (JunGeng/Microbiota-D3), a genome-scale metabolic model of Parabacteroides merdae ATCC 43184. It holds 4 reactions and 4 genes.

reaction | equation | compartment | EC | gene rule | PMID
RXN0-5224: carbonic anhydrase;carbonate dehydratase;beta-carbonic anhydrase | hydrogencarbonate + H+ ⇌ CO2 + H2O | system | 4.2.1.1 | DY317_RS02065 [WP_005639274.1] | 2433278
ALANINE-AMINOTRANSFERASE-RXN: alanine aminotransferase;alanine:2-oxoglutarate aminotransferase;alanine transaminase;glutamatemdashpyruvate aminotransferase;L-alanine:2-oxoglutarate aminotransferase | 2-oxoglutarate + L-alanine ⇌ L-glutamate + pyruvate | system | 2.6.1.2 | DY317_RS14510 [WP_005640789.1] | -
ASPAMINOTRANS-RXN: aspartate aminotransferase;aspartate transaminase | 2-oxoglutarate + L-aspartate ⇌ L-glutamate + oxaloacetate | system | 2.6.1.1 | DY317_RS07215 [WP_005650649.1] | -
MALATE-DEH-RXN: malate dehydrogenase;malate dehydrogenase (NAD-linked);malate dehydrogenase (NAD) | (S)-malate + NAD+ ⇌ NADH + oxaloacetate + H+ | system | 1.1.1.37 | mdh [WP_005640834.1] | -